One subsystem of 498718.3 (emmamglass/ProbioticsAndWomensHealth), a genome-scale metabolic model of Slackia equolifaciens: 13 reactions and 31 genes.
The model file names no subsystems; reactions are grouped by the subsystem or pathway that their identifiers have in BiGG, VMH, KEGG or MetaCyc, so a group may be only a fragment of its pathway.
Gene identifiers with a prefix, such as gob:Gobs_2232, appear to be sequence matches in KEGG and can belong to other species.

reaction | equation | compartment | EC | gene rule | PMID
2,3-Dehydroadipyl-Coa Hydratase | (3S)-3-Hydroxyadipyl-CoA <-> 5-Carboxy-2-pentenoyl-CoA + H2O | cytosol | 4.2.1.17 | gob:Gobs_2232 or aori:SD37_11980 | -
3-oxo-5,6-dehydrosuberyl-CoA thiolase | (5Z)-7-carboxy-3-oxohept-5-enoyl-CoA + CoA <-> Acetyl-CoA + 5-Carboxy-2-pentenoyl-CoA | cytosol | 2.3.1.16 | eyy:EGYY_03180 | -
Succinyl-CoA:acetyl-CoA C-acyltransferase | Acetyl-CoA + Succinyl-CoA <-> 3-Oxoadipyl-CoA + CoA | cytosol | 2.3.1.-, 2.3.1.16, 2.3.1.174 | - | -
3-Hydroxyadipyl-Coa Dehydrogenase | NAD + (3S)-3-Hydroxyadipyl-CoA <-> 3-Oxoadipyl-CoA + NADH + H+ | cytosol | 1.1.1.157, 1.1.1.35 | ols:Olsu_0283 | -
Phenylpropanoate:NAD+ delta2-oxidoreductase | (E)-Cinnamate + NADH + H+ <-> Phenylpropanoate + NAD | cytosol | 1.3.1.31 | cdy:F3K33_13795 or gsn:YC6258_02236 or mta:Moth_2056 or cga:Celgi_2720 or twi:Thewi_0323 | -
2-phenylacetamide amidohydrolase | 2-Phenylacetamide + H2O + H+ <-> NH3 + PACT | cytosol | 3.5.1.4 | aeq:AEQU_1402 or lagg:B0E33_10030 or ele:Elen_2928 or vei:Veis_0353 | -
Phenylacetate-Coa Ligase | PACT + ATP + CoA -> Phenylacetyl-CoA + PPi + AMP + 2 H+ | cytosol | 6.2.1.30 | dwd:DSCW_47150 or eyy:EGYY_13870 or eyy:EGYY_01450 or eyy:EGYY_13800 or dov:DSCO28_35770 or dba:Dbac_1405 or dalk:DSCA_28400 | -
R09840 | H2O + Phenylacetyl-CoA -> 2-phenylacetate + CoA + H+ | cytosol | 3.1.2.- | shi:Shel_04930 or fro:AALO17_26310 or fsy:FsymDg_2907 | -
phenylacetyl-CoA:quinone oxidoreductase | 2 Chinone + H2O + Phenylacetyl-CoA <-> Phenylglyoxylyl-CoA + 2 Quinol | cytosol | 1.17.5.1 | azi:AzCIB_2844 or azd:CDA09_15505 or tmz:Tmz1t_2960 | -
phenylglyoxylyl-CoA hydrolase | H2O + Phenylglyoxylyl-CoA -> Benzoylformate + CoA + H+ | cytosol | 3.1.2.25 | azi:AzCIB_2844 or azd:CDA09_15505 or tmz:Tmz1t_2960 | -
2-(1,2-Epoxy-1,2-Dihydrophenyl)Acetyl-Coa Isomerase | 2-Oxepin-2(3H)-ylideneacetyl-CoA -> 2-(1,2-Epoxy-1,2-dihydrophenyl)acetyl-CoA | cytosol | 5.3.3.18 | eyy:EGYY_03180 | -
Phenylalanine Transaminase | L-Glutamate + Phenylpyruvate <-> 2-Oxoglutarate + L-Phenylalanine | cytosol | 2.6.1.1, 2.6.1.5, 2.6.1.57 | mhw:ACT01_02120 or shi:Shel_01850 or caer:CSV91_06650 or mdv:C5Q96_00430 | -
N-Benzoylglycine amidohydrolase | Hippurate + H2O <-> Glycine + Benzoate | cytosol | 3.5.1.32 | oan:Oant_4353 | -

Subsystem: Phenylalanine metabolism